Gut microbiome atlas model msp_0104: Pyrimidine metabolism
Organism: Emergencia timonensis (metagenomic species pangenome msp_0104)
54 reactions.
The model file names no subsystems; reactions are grouped by the subsystem or pathway that their identifiers have in BiGG, VMH, KEGG or MetaCyc, so a group may be only a fragment of its pathway.

- H2O + CMP <=> ribose-5-phosphate + Cytosine in the cytosol. Cytidine-5'-monophosphate phosphoribo(deoxyribo)hydrolase (EC 3.2.2.10), no gene assigned.
- Uracil + ribose-5-phosphate => H2O + Pseudouridine 5'-phosphate in the cytosol. Uracil hydro-lyase (adding D-ribose 5-phosphate) (EC 4.2.1.70), no gene assigned.
- Phosphate + H+ + Cytidine <=> Cytosine + Ribose 1-phosphate in the cytosol. Cytidine:orthophosphate alpha-D-ribosyltransferase (EC 2.4.2.2), no gene assigned.
- Phosphate + H+ + Uridine <=> Uracil + Ribose 1-phosphate in the cytosol. Uridine:orthophosphate ribosyltransferase (EC 2.4.2.2, 2.4.2.3), no gene assigned.
- Uracil + PRPP => PPi + UMP in the cytosol. UMP:pyrophosphate phosphoribosyltransferase (EC 2.4.2.9), no gene assigned.
- ATP + UMP <=> ADP + UDP in the cytosol. ATP:nucleoside-phosphate phosphotransferase (EC 2.7.4.4, 2.7.4.14, 2.7.4.22, 2.7.4.-), no gene assigned.
- H2O + UMP => Phosphate + H+ + Uridine in the cytosol. Uridine 5'-monophosphate phosphohydrolase (EC 3.1.3.5, 3.1.3.5), no gene assigned.
- ATP + Uridine => ADP + UMP in the cytosol. ATP:uridine 5'-phosphotransferase (EC 2.7.1.48), no gene assigned.
- H+ + Orotidylic acid <=> CO2 + UMP in the cytosol. Orotidine-5'-phosphate carboxy-lyase (EC 4.1.1.23), no gene assigned.
- UTP + Uridine => UDP + UMP in the cytosol. UTP:uridine 5'-phosphotransferase (EC 2.7.1.48), no gene assigned.
- GTP + Uridine => GDP + UMP in the cytosol. GTP:uridine 5'-phosphotransferase (EC 2.7.1.48), no gene assigned.
- ITP + Uridine => IDP + UMP in the cytosol. ITP:uridine 5'-phosphotransferase (EC 2.7.1.48), no gene assigned.
- H2O + Uridine <=> Uracil + D-Ribose in the cytosol. Uridine ribohydrolase (EC 3.2.2.3, 3.2.2.8), no gene assigned.
- NADH + H+ + Uracil => NAD + Hydrouracil in the cytosol. 5,6-Dihydrouracil:NAD+ oxidoreductase (EC 1.3.1.1), no gene assigned.
- H2O + Hydrouracil => H+ + 3-Ureidopropanoate in the cytosol. 5,6-Dihydrouracil amidohydrolase (EC 3.5.2.2), no gene assigned.
- H2O + 2 H+ + 3-Ureidopropanoate => CO2 + NH3 + beta-Alanine in the cytosol. N-Carbamoyl-beta-alanine amidohydrolase (EC 3.5.1.6), no gene assigned.
- Phosphate + H+ + Deoxyuridine <=> Uracil + deoxyribose-1-phosphate in the cytosol. deoxyuridine:orthophosphate 2-deoxy-D-ribosyltransferase (EC 2.4.2.1, 2.4.2.4, 2.4.2.23, 2.4.2.2), no gene assigned.
- Phosphate + H+ + Thymidine <=> Thymine + deoxyribose-1-phosphate in the cytosol. Thymidine:orthophosphate deoxyribosyltransferase (EC 2.4.2.4), no gene assigned.
- NADH + H+ + Thymine => NAD + Dihydrothymine in the cytosol. 5,6-Dihydrothymine:NAD+ oxidoreductase (EC 1.3.1.1), no gene assigned.
- H2O + Dihydrothymine => H+ + 3-Ureidoisobutyrate in the cytosol. 5,6-Dihydrothymine amidohydrolase (EC 3.5.2.2), no gene assigned.
- H2O + 2 H+ + 3-Ureidoisobutyrate => CO2 + NH3 + 3-Aminoisobutanoate in the cytosol. 3-Ureidoisobutyrate amidohydrolase (EC 3.5.1.6), no gene assigned.
- dGTP + Uridine => UMP + dGDP in the cytosol. dGTP:uridine 5'-phosphotransferase (EC 2.7.1.48), no gene assigned.
- Uridine + dUTP => UMP + dUDP in the cytosol. dUTP:uridine 5'-phosphotransferase (EC 2.7.1.48), no gene assigned.
- ATP + dUMP <=> ADP + dUDP in the cytosol. ATP:dTMP phosphotransferase (EC 2.7.4.4, 2.7.4.9), no gene assigned.
- H2O + CMP => Phosphate + H+ + Cytidine in the cytosol. Cytidine-5'-monophosphate phosphohydrolase (EC 3.1.3.5, 3.1.3.5), no gene assigned.
- ATP + Cytidine => ADP + CMP in the cytosol. ATP:cytidine 5'-phosphotransferase (EC 2.7.1.48), no gene assigned.
- UTP + Cytidine => UDP + CMP in the cytosol. UTP:cytidine 5'-phosphotransferase (EC 2.7.1.48), no gene assigned.
- GTP + Cytidine => GDP + CMP in the cytosol. GTP:cytidine 5'-phosphotransferase (EC 2.7.1.48), no gene assigned.
- ITP + Cytidine => CMP + IDP in the cytosol. ITP:cytidine 5'-phosphotransferase (EC 2.7.1.48), no gene assigned.
- H2O + H+ + Cytidine => NH3 + Uridine in the cytosol. Cytidine aminohydrolase (EC 3.5.4.5), no gene assigned.
- dGTP + Cytidine => CMP + dGDP in the cytosol. dGTP:cytidine 5'-phosphotransferase (EC 2.7.1.48), no gene assigned.
- dUTP + Cytidine => CMP + dUDP in the cytosol. dUTP:cytidine 5'-phosphotransferase (EC 2.7.1.48), no gene assigned.
- ATP + CMP <=> ADP + CDP in the cytosol. ATP:CMP phosphotransferase (EC 2.7.4.14), no gene assigned.
- ATP + NH3 + UTP <=> ADP + Phosphate + CTP + 2 H+ in the cytosol. UTP:ammonia ligase(ADP-forming) (EC 6.3.4.2), no gene assigned.
- H2O + ATP + L-Glutamine + UTP => ADP + Phosphate + L-Glutamate + CTP + 2 H+ in the cytosol. UTP:ammonia ligase(ADP-forming) (EC 6.3.4.2), no gene assigned.
- H2O + 2 ATP + L-Glutamine + H2CO3 => 2 ADP + Phosphate + L-Glutamate + H+ + Carbamoylphosphate in the cytosol. Carbon-dioxide:L-glutamine amido-ligase (ADP-forming, (EC 6.3.5.5), no gene assigned.
- L-Aspartate + Carbamoylphosphate => Phosphate + 2 H+ + N-Carbamoyl-L-aspartate in the cytosol. Carbamoyl-phosphate:L-aspartate carbamoyltransferase (EC 2.1.3.2), no gene assigned.
- H2O + S-Dihydroorotate <=> H+ + N-Carbamoyl-L-aspartate in the cytosol. (S)-Dihydroorotate amidohydrolase (EC 3.5.2.3), no gene assigned.
- ATP + dTMP <=> ADP + dTDP in the cytosol. ATP:dTMP phosphotransferase (EC 2.7.4.12, 2.7.4.9), no gene assigned.
- H2O + H+ + Deoxycytidine => NH3 + Deoxyuridine in the cytosol. Deoxycytidine aminohydrolase (EC 3.5.4.14, 3.5.4.5), no gene assigned.
- ATP + Deoxyuridine => ADP + dUMP in the cytosol. ATP:deoxyuridine 5'-phosphotransferase (EC 2.7.1.21), no gene assigned.
- H2O + dUMP => Phosphate + H+ + Deoxyuridine in the cytosol. 5'-nucleotidase (dUMP) (EC 3.1.3.5, 3.1.3.5), no gene assigned.
- ATP + Pseudouridine => ADP + Pseudouridine 5'-phosphate in the cytosol. ATP:pseudouridine 5'-phosphotransferase (EC 2.7.1.83), no gene assigned.
- H2O + 2',3'-Cyclic UMP => 3'-UMP in the cytosol. 2',3'-Cyclic UMP 3'-nucleotidohydrolase (EC 3.1.4.16), no gene assigned.
- H2O + 3'-UMP => Phosphate + H+ + Uridine in the cytosol. Uridine 3'-monophosphate phosphohydrolase (EC 3.1.3.6), no gene assigned.
- H2O + 2',3'-Cyclic CMP => 3'-CMP in the cytosol. 2',3'-Cyclic CMP 3'-nucleotidohydrolase (EC 3.1.4.16), no gene assigned.
- H2O + 3'-CMP => Phosphate + H+ + Cytidine in the cytosol. Cytidine 3'-phosphate phosphohydrolase (EC 3.1.3.6), no gene assigned.
- UTP + trdrd => H2O + dUTP + trdox in the cytosol. Ribonucleotide reductase: UTP (EC 1.17.4.2), no gene assigned.
- H2O + dUTP => PPi + dUMP in the cytosol. dUTP nucleotidohydrolase (EC 3.6.1.19, 3.6.1.23), no gene assigned.
- NADP + trdrd => NADPH + H+ + trdox in the cytosol. TRDR (EC 1.6.4.5, 1.8.1.9), no gene assigned.
- UDP + trdrd => H2O + dUDP + trdox in the cytosol. 2'-Deoxyuridine 5'-diphosphate:oxidized-thioredoxin (EC 1.17.4.1), no gene assigned.
- O2 + S-Dihydroorotate => H2O2 + Orotate in the cytosol. (S)-Dihydroorotate:oxygen oxidoreductase (EC 1.3.3.1, 1.3.99.11), no gene assigned.
- NADH + H+ + Orotate => NAD + S-Dihydroorotate in the cytosol. (S)-Dihydroorotate:(acceptor) oxidoreductase (EC 1.3.1.14, 1.3.99.11, 1.3.3.2), no gene assigned.
- PRPP + Orotate => PPi + Orotidylic acid in the cytosol. Orotidine-5'-phosphate:pyrophosphate phosphoribosyltransferase (EC 2.4.2.10), no gene assigned.